Terpenoid backbone biosynthesis in [Clostridium] sp. CAG:510 (metagenomic species pangenome msp_0273)
Subsystem of Gut microbiome atlas model msp_0273, a genome-scale metabolic model of [Clostridium] sp. CAG:510 (metagenomic species pangenome msp_0273). It holds 16 reactions.
The model file names no subsystems; reactions are grouped by the subsystem or pathway that their identifiers have in BiGG, VMH, KEGG or MetaCyc, so a group may be only a fragment of its pathway.

1. (R)-Mevalonate:NAD+ oxidoreductase (CoA-acetylating), EC 1.1.1.88
   2 NAD + CoA + Mevalonic acid ⇌ 2 NADH + 2 H+ + HMG-CoA  (cytosol)

2. ATP:(R)-5-phosphomevalonate phosphotransferase, EC 2.7.4.2
   ATP + 5-phosphomevalonate ⇌ ADP + 5-diphosphomevalonate  (cytosol)

3. ATP:(R)-5-diphosphomevalonate carboxy-lyase (dehydrating), EC 4.1.1.33
   ATP + 5-diphosphomevalonate → ADP + Phosphate + CO2 + Isopentenyldiphosphate  (cytosol)

4. Isopentenyl-diphosphate delta3-delta2-isomerase, EC 5.3.3.2
   Isopentenyldiphosphate ⇌ DMAPP  (cytosol)

5. Dimethylallyl-diphosphate:isopentenyl-diphosphate, EC 2.5.1.1, 2.5.1.10, 2.5.1.29
   Isopentenyldiphosphate + DMAPP → PPi + Geranyldiphosphate  (cytosol)

6. Geranyl-diphosphate:isopentenyl-diphosphate geranyltrans-transferase, EC 2.5.1.1, 2.5.1.10, 2.5.1.29
   Isopentenyldiphosphate + Geranyldiphosphate → PPi + Farnesyldiphosphate  (cytosol)

7. trans,trans-Farnesyl-diphosphate:isopentenyl-diphosphate, EC 2.5.1.29
   Isopentenyldiphosphate + Farnesyldiphosphate → PPi + Geranylgeranyl diphosphate  (cytosol)

8. Hexaprenyl-pyrophosphate-synthase, EC 2.5.1.83
   3 Isopentenyldiphosphate + Farnesyldiphosphate → 3 PPi + all-trans-Hexaprenyl diphosphate  (cytosol)

9. di-trans,poly-cis-Decaprenyl-diphosphate:isopentenyl-diphosphate, EC 2.5.1.31
   7 Isopentenyldiphosphate + trans,trans,cis-Geranylgeranyl diphosphate → 7 PPi + Bactoprenyl diphosphate  (cytosol)

10. CTP: 2-C-Methyl-D-erythritol 4-phosphate cytidylyltransferase, EC 2.7.7.60
   CTP + 2-C-methyl-D-erythritol4-phosphate ⇌ PPi + 4--cytidine5-diphospho-2-C-methyl-D-erythritol  (cytosol)

11. ATP: 4-(Cytidine 5'-diphospho)-2-C-methyl-D-erythritol, EC 2.7.1.148
   ATP + 4--cytidine5-diphospho-2-C-methyl-D-erythritol ⇌ ADP + 2-phospho-4--cytidine5-diphospho-2-C-methyl-D-erythritol  (cytosol)

12. 2-Phospho-4-(cytidine 5'-diphospho)-2-C-methyl-D-erythritol, EC 4.6.1.12
   CMP + 2-C-methyl-D-erythritol2-4-cyclodiphosphate → 2-phospho-4--cytidine5-diphospho-2-C-methyl-D-erythritol  (cytosol)

13. 1-Deoxy-D-xylulose-5-phosphate isomeroreductase, EC 1.1.1.267
   NADP + 2-C-methyl-D-erythritol4-phosphate ⇌ NADPH + H+ + 1-deoxy-D-xylulose5-phosphate  (cytosol)

14. (E)-4-hydroxy-3-methylbut-2-en-1-yl-diphosphate:oxidized ferredoxinoxidoreductase (hydrating), EC 1.17.7.1
   2-C-methyl-D-erythritol2-4-cyclodiphosphate + 2 Reducedferredoxin ⇌ H2O + 1-Hydroxy-2-methyl-2-butenyl 4-diphosphate + 2 Oxidizedferredoxin  (cytosol)

15. isopentenyl-diphosphate:NAD(P)+ oxidoreductase, EC 1.17.1.2
   NADPH + H+ + 1-Hydroxy-2-methyl-2-butenyl 4-diphosphate → H2O + NADP + Isopentenyldiphosphate  (cytosol)

16. 1-hydroxy-2-methyl-2-(E)-butenyl 4-diphosphate reductase (dmpp), EC 1.17.1.2
   NADH + H+ + 1-Hydroxy-2-methyl-2-butenyl 4-diphosphate → H2O + NAD + DMAPP  (cytosol)